One subsystem of AGORA 1.03 Microbacterium paraoxydans 77MFTsu3.2, a genome-scale metabolic model of Microbacterium paraoxydans 77MFTsu3.2: 4 reactions and 6 genes.

1. thiazole phosphate synthesis
   ATP + L-cysteine + 1-deoxy-D-xylulose 5-phosphate + L-tyrosine -> 4-Hydroxy-benzyl alcohol + 4-Methyl-5-(2-phosphoethyl)-thiazole + L-alanine + AMP + CO2 + H2O + H+ + Diphosphate  (cytosol)
   Genes: g.29982.CDS.1060 and unknown gene and (g.29982.CDS.976 or g.29982.CDS.2780 or g.29982.CDS.2279) and unknown genes

2. Thiamin Pyrophosphokinase (Ec 2.7.6.2)
   ATP + Thiamin -> AMP + H+ + Thiamine diphosphate  (cytosol)
   Genes: unknown gene

3. thiaminase, EC 3.5.99.2
   H2O + Thiamin -> 4-Amino-5-hydroxymethyl-2-methylpyrimidine + 4-Methyl-5-(2-hydroxyethyl)-thiazole + H+  (cytosol)
   Genes: g.29982.CDS.2170

4. thiamine-phosphate kinase, EC 2.7.4.16
   ATP + Thiamin monophosphate -> ADP + Thiamine diphosphate  (cytosol)
   Genes: g.29982.CDS.2085

Subsystem: Thiamine metabolism